tetrapyrrole biosynthesis I (from glutamate) in an organism or community that the file does not name
Subsystem of Andres (Talon-Jost/SynCom), a genome-scale metabolic model of an organism or community that the file does not name. It holds 6 reactions and 7 genes.

1. 5-aminolevulinate hydro-lyase (adding 5-aminolevulinate and cyclizing; porphobilinogen-forming) (rxn00029_c0), EC 4.2.1.24
   2 5-Aminolevulinate -> 2 H2O + H+ + Porphobilinogen  (cytosol)
   Genes: gnl_DSMZ_unitig_0_quiver_consensus_2291008_2291892 or gnl_DSMZ_unitig_0_quiver_consensus_6755890_6754976

2. porphobilinogen:(4-[2-carboxyethyl]-3-[carboxymethyl]pyrrol-2-yl)methyltransferase (hydrolysing) (rxn00060_c0), EC 2.5.1.61, 4.3.1.8
   H2O + 4 Porphobilinogen -> 4 NH3 + Hydroxymethylbilane  (cytosol)
   Genes: gnl_DSMZ_unitig_0_quiver_consensus_6775140_6774220

3. Hydroxymethylbilane hydro-lyase(cyclizing) (rxn02264_c0), EC 4.2.1.75
   Hydroxymethylbilane <-> H2O + UroporphyrinogenIII  (cytosol)
   Genes: gnl_DSMZ_unitig_0_quiver_consensus_6774202_6773492

4. (S)-4-Amino-5-oxopentanoate 4,5-aminomutase (rxn01629_c0), EC 5.4.3.8
   5-Aminolevulinate <-> L-Glutamate1-semialdehyde  (cytosol)
   Genes: gnl_DSMZ_unitig_0_quiver_consensus_6192023_6193285

5. L-glutamate-semialdehyde: NADP+ oxidoreductase(L-glutamyl-tRNA(Glu)-forming) (rxn06591_c0), EC 1.2.1.70
   H+ + NADPH + L-Glutamyl-tRNA-Glu -> NADP + L-Glutamate1-semialdehyde + tRNA-Glu  (cytosol)
   Genes: gnl_DSMZ_unitig_0_quiver_consensus_5911286_5910042

6. L-Glutamate:tRNA(Glu) ligase (AMP-forming) (rxn06937_c0), EC 6.1.1.17
   ATP + L-Glutamate + tRNA-Glu -> PPi + H+ + AMP + L-Glutamyl-tRNA-Glu  (cytosol)
   Genes: gnl_DSMZ_unitig_0_quiver_consensus_2197714_2199156

Genes: gnl_DSMZ_unitig_0_quiver_consensus_2291008_2291892, gnl_DSMZ_unitig_0_quiver_consensus_6755890_6754976, gnl_DSMZ_unitig_0_quiver_consensus_6775140_6774220, gnl_DSMZ_unitig_0_quiver_consensus_6192023_6193285, gnl_DSMZ_unitig_0_quiver_consensus_6774202_6773492, gnl_DSMZ_unitig_0_quiver_consensus_5911286_5910042, gnl_DSMZ_unitig_0_quiver_consensus_2197714_2199156